Cell Envelope Biosynthesis in Lactobacillus ingluviei str Autruche 4
Subsystem of EMBL GEMs Lactobacillus ingluviei str Autruche 4, a genome-scale metabolic model of Lactobacillus ingluviei str Autruche 4. It holds 99 reactions and 27 genes.
The model file names no subsystems; reactions are grouped by the subsystem or pathway that their identifiers have in BiGG, VMH, KEGG or MetaCyc, so a group may be only a fragment of its pathway.

reaction | equation | compartment | EC | gene rule | PMID
3-oxoacyl-[acyl-carrier-protein] reductase (n-C4:0) | Acetoacetyl-ACP + H+ + NADPH ⇌ (3R)-3-Hydroxyacyl-[acyl-carrier protein] + NADP+ | cytosol | 1.1.1.100 | WP_019205957.1 or WP_019206553.1 | -
3-hydroxyacyl-[acyl-carrier-protein] dehydratase (n-C4:0) | (3R)-3-Hydroxyacyl-[acyl-carrier protein] → But-2-enoyl-[acyl-carrier protein] + H2O | cytosol | 4.2.1.58 | WP_019205954.1 | -
Enoyl-[acyl-carrier-protein] reductase (NADH) (n-C4:0) | But-2-enoyl-[acyl-carrier protein] + H+ + NADH → Butyryl-ACP (n-C4:0ACP) + NAD+ | cytosol | 2.3.1.- | WP_019205950.1 | -
3-oxoacyl-[acyl-carrier-protein] synthase (n-C6:0) | Butyryl-ACP (n-C4:0ACP) + H+ + Malonyl-[acyl-carrier protein] → 3-Oxohexanoyl-[acyl-carrier protein] + Acyl carrier protein + CO2 | cytosol | 2.3.1.86 | WP_019205960.1 or WP_040469728.1 | -
3-oxoacyl-[acyl-carrier-protein] reductase (n-C6:0) | 3-Oxohexanoyl-[acyl-carrier protein] + H+ + NADPH ⇌ (R)-3-Hydroxyhexanoyl-[acyl-carrier protein] + NADP+ | cytosol | 2.3.1.86 | WP_019205957.1 or WP_019206553.1 | -
3-hydroxyacyl-[acyl-carrier-protein] dehydratase (n-C6:0) | (R)-3-Hydroxyhexanoyl-[acyl-carrier protein] → H2O + Trans-Hex-2-enoyl-[acyl-carrier protein] | cytosol | 4.2.1.59 | WP_019205954.1 | -
Enoyl-[acyl-carrier-protein] reductase (NADH) (n-C6:0) | H+ + NADH + Trans-Hex-2-enoyl-[acyl-carrier protein] → Hexanoyl-ACP (n-C6:0ACP) + NAD+ | cytosol | 2.3.1.- | WP_019205950.1 | -
3-oxoacyl-[acyl-carrier-protein] synthase (n-C8:0) | H+ + Hexanoyl-ACP (n-C6:0ACP) + Malonyl-[acyl-carrier protein] → 3-Oxooctanoyl-[acyl-carrier protein] + Acyl carrier protein + CO2 | cytosol | 2.3.1.86 | WP_019205960.1 or WP_040469728.1 | -
3-oxoacyl-[acyl-carrier-protein] reductase (n-C8:0) | 3-Oxooctanoyl-[acyl-carrier protein] + H+ + NADPH ⇌ (R)-3-Hydroxyoctanoyl-[acyl-carrier protein] + NADP+ | cytosol | 2.3.1.86 | WP_019205957.1 or WP_019206553.1 | -
3-hydroxyacyl-[acyl-carrier-protein] dehydratase (n-C8:0) | (R)-3-Hydroxyoctanoyl-[acyl-carrier protein] → H2O + Trans-Oct-2-enoyl-[acyl-carrier protein] | cytosol | 4.2.1.59 | WP_019205954.1 | -
Enoyl-[acyl-carrier-protein] reductase (NADH) (n-C8:0) | H+ + NADH + Trans-Oct-2-enoyl-[acyl-carrier protein] → NAD+ + Octanoyl-ACP (n-C8:0ACP) | cytosol | 2.3.1.- | WP_019205950.1 | -
3-oxoacyl-[acyl-carrier-protein] synthase (n-C10:0) | H+ + Malonyl-[acyl-carrier protein] + Octanoyl-ACP (n-C8:0ACP) → 3-Oxodecanoyl-[acyl-carrier protein] + Acyl carrier protein + CO2 | cytosol | 2.3.1.86 | WP_019205960.1 or WP_040469728.1 | -
3-oxoacyl-[acyl-carrier-protein] reductase (n-C10:0) | 3-Oxodecanoyl-[acyl-carrier protein] + H+ + NADPH ⇌ (R)-3-Hydroxydecanoyl-[acyl-carrier protein] + NADP+ | cytosol | 2.3.1.86 | WP_019205957.1 or WP_019206553.1 | -
3-hydroxyacyl-[acyl-carrier-protein] dehydratase (n-C10:0) | (R)-3-Hydroxydecanoyl-[acyl-carrier protein] → H2O + Trans-Dec-2-enoyl-[acyl-carrier protein] | cytosol | 4.2.1.59 | WP_019205954.1 | -
Enoyl-[acyl-carrier-protein] reductase (NADH) (n-C10:0) | H+ + NADH + Trans-Dec-2-enoyl-[acyl-carrier protein] → Decanoyl-ACP (n-C10:0ACP) + NAD+ | cytosol | 2.3.1.- | WP_019205950.1 | -
3-oxoacyl-[acyl-carrier-protein] synthase (n-C12:0) | Decanoyl-ACP (n-C10:0ACP) + H+ + Malonyl-[acyl-carrier protein] → 3-Oxododecanoyl-[acyl-carrier protein] + Acyl carrier protein + CO2 | cytosol | 2.3.1.86 | WP_019205960.1 or WP_040469728.1 | -
3-oxoacyl-[acyl-carrier-protein] reductase (n-C12:0) | 3-Oxododecanoyl-[acyl-carrier protein] + H+ + NADPH ⇌ (R)-3-Hydroxydodecanoyl-[acyl-carrier protein] + NADP+ | cytosol | 2.3.1.86 | WP_019205957.1 or WP_019206553.1 | -
3-hydroxyacyl-[acyl-carrier-protein] dehydratase (n-C12:0) | (R)-3-Hydroxydodecanoyl-[acyl-carrier protein] → H2O + Trans-Dodec-2-enoyl-[acyl-carrier protein] | cytosol | 4.2.1.59 | WP_019205954.1 | -
Enoyl-[acyl-carrier-protein] reductase (NADH) (n-C12:0) | H+ + NADH + Trans-Dodec-2-enoyl-[acyl-carrier protein] → Dodecanoyl-ACP (n-C12:0ACP) + NAD+ | cytosol | 2.3.1.- | WP_019205950.1 | -
3-oxoacyl-[acyl-carrier-protein] synthase (n-C14:0) | Dodecanoyl-ACP (n-C12:0ACP) + H+ + Malonyl-[acyl-carrier protein] → 3-Oxotetradecanoyl-[acyl-carrier protein] + Acyl carrier protein + CO2 | cytosol | 2.3.1.86 | WP_019205960.1 or WP_040469728.1 | -
3-oxoacyl-[acyl-carrier-protein] reductase (n-C14:0) | 3-Oxotetradecanoyl-[acyl-carrier protein] + H+ + NADPH ⇌ (R)-3-Hydroxytetradecanoyl-[acyl-carrier protein] + NADP+ | cytosol | 2.3.1.86 | WP_019205957.1 or WP_019206553.1 | -
3-hydroxyacyl-[acyl-carrier-protein] dehydratase (n-C14:0) | (R)-3-Hydroxytetradecanoyl-[acyl-carrier protein] → H2O + Trans-Tetradec-2-enoyl-[acyl-carrier protein] | cytosol | 4.2.1.59 | WP_019205954.1 | -
Enoyl-[acyl-carrier-protein] reductase (NADH) (n-C14:0) | H+ + NADH + Trans-Tetradec-2-enoyl-[acyl-carrier protein] → Myristoyl-ACP (n-C14:0ACP) + NAD+ | cytosol | 2.3.1.- | WP_019205950.1 | -
3-oxoacyl-[acyl-carrier-protein] synthase (n-C16:0) | H+ + Malonyl-[acyl-carrier protein] + Myristoyl-ACP (n-C14:0ACP) → 3-Oxohexadecanoyl-[acyl-carrier protein] + Acyl carrier protein + CO2 | cytosol | 2.3.1.86 | WP_019205960.1 or WP_040469728.1 | -
3-oxoacyl-[acyl-carrier-protein] reductase (n-C16:0) | 3-Oxohexadecanoyl-[acyl-carrier protein] + H+ + NADPH ⇌ R-3-hydroxypalmitoyl-[acyl-carrier protein] + NADP+ | cytosol | 2.3.1.86 | WP_019205957.1 or WP_019206553.1 | -
3-hydroxyacyl-[acyl-carrier-protein] dehydratase (n-C16:0) | R-3-hydroxypalmitoyl-[acyl-carrier protein] → H2O + Trans-Hexadec-2-enoyl-[acyl-carrier protein] | cytosol | 4.2.1.59 | WP_019205954.1 | -
Enoyl-[acyl-carrier-protein] reductase (NADH) (n-C16:0) | H+ + NADH + Trans-Hexadec-2-enoyl-[acyl-carrier protein] → NAD+ + Palmitoyl-ACP (n-C16:0ACP) | cytosol | 1.3.1.9 | WP_019205950.1 | -
3-oxoacyl-[acyl-carrier-protein] synthase (n-C18:0) | H+ + Malonyl-[acyl-carrier protein] + Palmitoyl-ACP (n-C16:0ACP) → 3-Oxooctadecanoyl-[acyl-carrier protein] + Acyl carrier protein + CO2 | cytosol | 2.3.1.41 | WP_019205960.1 or WP_040469728.1 | -
3-oxoacyl-[acyl-carrier-protein] reductase (n-C18:0) | 3-Oxooctadecanoyl-[acyl-carrier protein] + H+ + NADPH ⇌ (R)-3-Hydroxyoctadecanoyl-[acyl-carrier protein] + NADP+ | cytosol | 1.1.1.100 | WP_019205957.1 or WP_019206553.1 | -
3-hydroxyacyl-[acyl-carrier-protein] dehydratase (n-C18:0) | (R)-3-Hydroxyoctadecanoyl-[acyl-carrier protein] → H2O + Trans-octadec-2-enoyl-[acyl-carrier protein] | cytosol | 4.2.1.61 | WP_019205954.1 | -
Enoyl-[acyl-carrier-protein] reductase (NADH) (n-C18:0) | H+ + NADH + Trans-octadec-2-enoyl-[acyl-carrier protein] → NAD+ + Octadecanoyl-ACP (n-C18:0ACP) | cytosol | 1.3.1.9 | WP_019205950.1 | -
Enoyl-[acyl-carrier-protein] reductase (NADPH) (n-C18:0) | H+ + NADPH + Trans-octadec-2-enoyl-[acyl-carrier protein] → NADP+ + Octadecanoyl-ACP (n-C18:0ACP) | cytosol | 1.3.1.10 | WP_019205950.1 | -
Acyl-[acyl-carrier-protein] synthetase (n-C14:0) | Acyl carrier protein + ATP + Tetradecanoate (n-C14:0) → AMP + Myristoyl-ACP (n-C14:0ACP) + Diphosphate | cytosol | 6.2.1.20 | - | -
Acyl-[acyl-carrier-protein] synthetase  (n-C14:1) | Acyl carrier protein + ATP + Tetradecenoate (n-C14:1) → AMP + Diphosphate + Cis-tetradec-7-enoyl-[acyl-carrier protein] (n-C14:1) | cytosol | 6.2.1.20 | - | -
3-oxoacyl-[acyl-carrier-protein] synthase (n-C16:1) | H+ + Malonyl-[acyl-carrier protein] + Cis-tetradec-7-enoyl-[acyl-carrier protein] (n-C14:1) → 3-oxo-cis-palm-9-eoyl-[acyl-carrier protein] + Acyl carrier protein + CO2 | cytosol | 2.3.1.41 | WP_019205960.1 or WP_040469728.1 | -
3-oxoacyl-[acyl-carrier-protein] reductase (n-C16:1) | 3-oxo-cis-palm-9-eoyl-[acyl-carrier protein] + H+ + NADPH → (R)-3-hydroxy-cis-palm-9-eoyl-[acyl-carrier protein] + NADP+ | cytosol | 1.1.1.100 | WP_019205957.1 or WP_019206553.1 | -
3-hydroxyacyl-[acyl-carrier-protein] dehydratase (n-C16:1) | (R)-3-hydroxy-cis-palm-9-eoyl-[acyl-carrier protein] → H2O + Trans-3-cis-9-palmitoleoyl-[acyl-carrier protein] | cytosol | 4.2.1.61 | WP_019205954.1 | -
Enoyl-[acyl-carrier-protein] reductase (NADH) (n-C16:1) | H+ + NADH + Trans-3-cis-9-palmitoleoyl-[acyl-carrier protein] → Cis-hexadec-9-enoyl-[acyl-carrier protein] (n-C16:1) + NAD+ | cytosol | 1.3.1.9 | WP_019205950.1 | -
3-oxoacyl-[acyl-carrier-protein] synthase (n-C18:1) | H+ + Cis-hexadec-9-enoyl-[acyl-carrier protein] (n-C16:1) + Malonyl-[acyl-carrier protein] → 3-oxo-cis-vacc-11-enoyl-[acyl-carrier protein] + Acyl carrier protein + CO2 | cytosol | 2.3.1.179 | WP_019205960.1 or WP_040469728.1 | -
3-oxoacyl-[acyl-carrier-protein] reductase (n-C18:1) | 3-oxo-cis-vacc-11-enoyl-[acyl-carrier protein] + H+ + NADPH → (R)-3-hydroxy-cis-vacc-11-enoyl-[acyl-carrier protein] + NADP+ | cytosol | 1.1.1.100 | WP_019205957.1 or WP_019206553.1 | -
3-hydroxyacyl-[acyl-carrier-protein] dehydratase (n-C18:1) | (R)-3-hydroxy-cis-vacc-11-enoyl-[acyl-carrier protein] → H2O + Trans-3-cis-11-vacceoyl-[acyl-carrier protein] | cytosol | 4.2.1.61 | WP_019205954.1 | -
Enoyl-[acyl-carrier-protein] reductase (NADH) (n-C18:1) | H+ + NADH + Trans-3-cis-11-vacceoyl-[acyl-carrier protein] → NAD+ + Cis-octadec-11-enoyl-[acyl-carrier protein] (n-C18:1) | cytosol | 1.3.1.9 | WP_019205950.1 | -
Enoyl-[acyl-carrier-protein] reductase (NADPH) (n-C18:1) | H+ + NADPH + Trans-3-cis-11-vacceoyl-[acyl-carrier protein] → NADP+ + Cis-octadec-11-enoyl-[acyl-carrier protein] (n-C18:1) | cytosol | 1.3.1.10 | WP_019205950.1 | -
Acyl-[acyl-carrier-protein] synthetase  (n-C16:0) | Acyl carrier protein + ATP + Hexadecanoate (n-C16:0) → AMP + Palmitoyl-ACP (n-C16:0ACP) + Diphosphate | cytosol | 6.2.1.20 | - | -
Acyl-[acyl-carrier-protein] synthetase  (n-C16:1) | Acyl carrier protein + ATP + Hexadecenoate (n-C16:1) → AMP + Cis-hexadec-9-enoyl-[acyl-carrier protein] (n-C16:1) + Diphosphate | cytosol | - | - | -
Acyl-[acyl-carrier-protein] synthetase  (n-C18:0) | Acyl carrier protein + ATP + Octadecanoate (n-C18:0) → AMP + Octadecanoyl-ACP (n-C18:0ACP) + Diphosphate | cytosol | 6.2.1.20 | - | -
Acyl-[acyl-carrier-protein] synthetase  (n-C12:0) | Acyl carrier protein + ATP + Dodecanoate (n-C12:0) → AMP + Dodecanoyl-ACP (n-C12:0ACP) + Diphosphate | cytosol | 6.2.1. | - | -
Enoyl-[acyl-carrier-protein] reductase (NADPH) (n-C16:1) | H+ + NADPH + Trans-3-cis-9-palmitoleoyl-[acyl-carrier protein] → Cis-hexadec-9-enoyl-[acyl-carrier protein] (n-C16:1) + NADP+ | cytosol | 1.3.1.10 | WP_019205950.1 | -
Enoyl-[acyl-carrier-protein] reductase (NADPH) (n-C16:0) | H+ + NADPH + Trans-Hexadec-2-enoyl-[acyl-carrier protein] → NADP+ + Palmitoyl-ACP (n-C16:0ACP) | cytosol | 1.3.1.10 | WP_019205950.1 | -
Enoyl-[acyl-carrier-protein] reductase (NADPH) (n-C14:0) | H+ + NADPH + Trans-Tetradec-2-enoyl-[acyl-carrier protein] → Myristoyl-ACP (n-C14:0ACP) + NADP+ | cytosol | 2.3.1.86 | WP_019205950.1 | -
Enoyl-[acyl-carrier-protein] reductase (NADPH) (n-C12:0) | H+ + NADPH + Trans-Dodec-2-enoyl-[acyl-carrier protein] → Dodecanoyl-ACP (n-C12:0ACP) + NADP+ | cytosol | 2.3.1.86 | WP_019205950.1 | -
Enoyl-[acyl-carrier-protein] reductase (NADPH) (n-C10:0) | H+ + NADPH + Trans-Dec-2-enoyl-[acyl-carrier protein] → Decanoyl-ACP (n-C10:0ACP) + NADP+ | cytosol | 2.3.1.86 | WP_019205950.1 | -
Trans-2-decenoyl-ACP isomerase | Trans-Dec-2-enoyl-[acyl-carrier protein] ⇌ Cis-dec-3-enoyl-[acyl-carrier protein] (n-C10:1) | cytosol | - | - | -
3-oxoacyl-[acyl-carrier-protein] synthase (n-C12:1) | Cis-dec-3-enoyl-[acyl-carrier protein] (n-C10:1) + H+ + Malonyl-[acyl-carrier protein] → 3-oxo-cis-dodec-5-enoyl-[acyl-carrier protein] + Acyl carrier protein + CO2 | cytosol | 2.3.1.41 | WP_019205960.1 or WP_040469728.1 | -
3-oxoacyl-[acyl-carrier-protein] reductase (n-C12:1) | 3-oxo-cis-dodec-5-enoyl-[acyl-carrier protein] + H+ + NADPH → (R)-3-hydroxy-cis-dodec-5-enoyl-[acyl-carrier protein] + NADP+ | cytosol | 1.1.1.100 | WP_019205957.1 or WP_019206553.1 | -
3-hydroxyacyl-[acyl-carrier-protein] dehydratase (n-C12:1) | (R)-3-hydroxy-cis-dodec-5-enoyl-[acyl-carrier protein] → H2O + Trans-3-cis-5-dodecenoyl-[acyl-carrier protein] | cytosol | 4.2.1.61 | WP_019205954.1 | -
Enoyl-[acyl-carrier-protein] reductase (NADH) (n-C12:1) | H+ + NADH + Trans-3-cis-5-dodecenoyl-[acyl-carrier protein] → Cis-dodec-5-enoyl-[acyl-carrier protein] (n-C12:1) + NAD+ | cytosol | 1.3.1.9 | WP_019205950.1 | -
3-oxoacyl-[acyl-carrier-protein] synthase (n-C14:1) | Cis-dodec-5-enoyl-[acyl-carrier protein] (n-C12:1) + H+ + Malonyl-[acyl-carrier protein] → 3-oxo-cis-myristol-7-eoyl-[acyl-carrier protein] + Acyl carrier protein + CO2 | cytosol | 2.3.1.41 | WP_019205960.1 or WP_040469728.1 | -
3-oxoacyl-[acyl-carrier-protein] reductase (n-C14:1) | 3-oxo-cis-myristol-7-eoyl-[acyl-carrier protein] + H+ + NADPH → (R)-3-hydroxy-cis-myristol-7-eoyl-[acyl-carrier protein] + NADP+ | cytosol | 1.1.1.100 | WP_019205957.1 or WP_019206553.1 | -
3-hydroxyacyl-[acyl-carrier-protein] dehydratase (n-C14:1) | (R)-3-hydroxy-cis-myristol-7-eoyl-[acyl-carrier protein] → H2O + Trans-3-cis-7-myristoleoyl-[acyl-carrier protein] | cytosol | 4.2.1.61 | WP_019205954.1 | -
Enoyl-[acyl-carrier-protein] reductase (NADH) (n-C14:1) | H+ + NADH + Trans-3-cis-7-myristoleoyl-[acyl-carrier protein] → NAD+ + Cis-tetradec-7-enoyl-[acyl-carrier protein] (n-C14:1) | cytosol | 1.3.1.9 | WP_019205950.1 | -
Enoyl-[acyl-carrier-protein] reductase (NADPH) (n-C14:1) | H+ + NADPH + Trans-3-cis-7-myristoleoyl-[acyl-carrier protein] → NADP+ + Cis-tetradec-7-enoyl-[acyl-carrier protein] (n-C14:1) | cytosol | 1.3.1.10 | WP_019205950.1 | -
Enoyl-[acyl-carrier-protein] reductase (NADPH) (n-C12:1) | H+ + NADPH + Trans-3-cis-5-dodecenoyl-[acyl-carrier protein] → Cis-dodec-5-enoyl-[acyl-carrier protein] (n-C12:1) + NADP+ | cytosol | 1.3.1.10 | WP_019205950.1 | -
Enoyl-[acyl-carrier-protein] reductase (NADPH) (n-C8:0) | H+ + NADPH + Trans-Oct-2-enoyl-[acyl-carrier protein] → NADP+ + Octanoyl-ACP (n-C8:0ACP) | cytosol | 2.3.1.86 | WP_019205950.1 | -
Enoyl-[acyl-carrier-protein] reductase (NADPH) (n-C6:0) | H+ + NADPH + Trans-Hex-2-enoyl-[acyl-carrier protein] → Hexanoyl-ACP (n-C6:0ACP) + NADP+ | cytosol | 2.3.1.86 | WP_019205950.1 | -
Enoyl-[acyl-carrier-protein] reductase (NADPH) (n-C4:0) | But-2-enoyl-[acyl-carrier protein] + H+ + NADPH → Butyryl-ACP (n-C4:0ACP) + NADP+ | cytosol | 2.3.1.86 | WP_019205950.1 | -
D-alanine-D-alanine ligase (reversible) | 2 D-Alanine + ATP ⇌ ADP + D-Alanyl-D-alanine + H+ + Phosphate | cytosol | 6.3.2.4 | WP_019205259.1 | -
UDP-N-acetylmuramoyl-L-alanyl-D-glutamyl-meso-2,6-diaminopimeloyl-D-alanyl-D-alanine synthetase | D-Alanyl-D-alanine + ATP + UDP-N-acetylmuramoyl-L-alanyl-D-gamma-glutamyl-meso-2,6-diaminopimelate → ADP + H+ + Phosphate + UDP-N-acetylmuramoyl-L-alanyl-D-glutamyl-meso-2,6-diaminopimeloyl-D-alanyl-D-alanine | cytosol | 6.3.2.10 | WP_019206527.1 | -
Phospho-N-acetylmuramoyl-pentapeptide-transferase (meso-2,6-diaminopimelate) | Undecaprenyl phosphate + UDP-N-acetylmuramoyl-L-alanyl-D-glutamyl-meso-2,6-diaminopimeloyl-D-alanyl-D-alanine → Undecaprenyl-diphospho-N-acetylmuramoyl-L-alanyl-D-glutamyl-meso-2,6-diaminopimeloyl-D-alanyl-D-alanine + UMP | cytosol | 2.7.8.13 | WP_019205098.1 | -
UDP-N-acetylglucosamine-N-acetylmuramyl-(pentapeptide)pyrophosphoryl-undecaprenol N-acetylglucosamine transferase | UDP-N-acetyl-D-glucosamine + Undecaprenyl-diphospho-N-acetylmuramoyl-L-alanyl-D-glutamyl-meso-2,6-diaminopimeloyl-D-alanyl-D-alanine → H+ + Undecaprenyl-diphospho-N-acetylmuramoyl-(N-acetylglucosamine)-L-ala-D-glu-meso-2,6-diaminopimeloyl-D-ala-D-ala + UDP | cytosol | 2.4.1.227 | WP_019205100.1 | -
Fatty-acid-CoA thioesterase (tetradecanoate) | H2O + Tetradecanoyl-CoA (n-C14:0CoA) → CoA + H+ + Tetradecanoate (n-C14:0) | cytosol | 3.1.2.2 | - | -
Fatty-acid-CoA thioesterase (hexadecenoate) | H2O + Hexadecenoyl-CoA (n-C16:1CoA) → CoA + H+ + Hexadecenoate (n-C16:1) | cytosol | - | - | -
Fatty-acid-CoA ligase (tetradecenoate transport via vectoral Co-A coupling) | ATP [cytosol] + CoA [cytosol] + H+ [periplasm] + Tetradecenoate (n-C14:1) [periplasm] → AMP [cytosol] + H+ [cytosol] + Diphosphate [cytosol] + Tetradecenoyl-CoA (n-C14:1CoA) [cytosol] | several | - | - | -
Fatty-acid-CoA thioesterase (tetradecenoate) | H2O + Tetradecenoyl-CoA (n-C14:1CoA) → CoA + H+ + Tetradecenoate (n-C14:1) | cytosol | - | - | -
Glucosamine-1-phosphate N-acetyltransferase | Acetyl-CoA + D-Glucosamine 1-phosphate → N-Acetyl-D-glucosamine 1-phosphate + CoA + H+ | cytosol | 2.3.1.157 | WP_019206518.1 | -
UDP-N-acetylglucosamine diphosphorylase | N-Acetyl-D-glucosamine 1-phosphate + H+ + UTP → Diphosphate + UDP-N-acetyl-D-glucosamine | cytosol | 2.7.7.23 | WP_019206518.1 | -
UDP-N-acetylglucosamine 1-carboxyvinyltransferase | Phosphoenolpyruvate + UDP-N-acetyl-D-glucosamine → Phosphate + UDP-N-acetyl-3-O-(1-carboxyvinyl)-D-glucosamine | cytosol | 2.5.1.7 | WP_019206490.1 or WP_081583782.1 | -
UDP-N-acetylenolpyruvoylglucosamine reductase | H+ + NADPH + UDP-N-acetyl-3-O-(1-carboxyvinyl)-D-glucosamine → NADP+ + UDP-N-acetylmuramate | cytosol | 1.3.1.98 | WP_019206058.1 | -
UDP-N-acetylmuramoyl-L-alanine synthetase | L-Alanine + ATP + UDP-N-acetylmuramate → ADP + H+ + Phosphate + UDP-N-acetylmuramoyl-L-alanine | cytosol | 6.3.2.8 | WP_019205713.1 | -
UDP-N-acetylmuramoyl-L-alanyl-D-glutamate synthetase | ATP + D-Glutamate + UDP-N-acetylmuramoyl-L-alanine → ADP + H+ + Phosphate + UDP-N-acetylmuramoyl-L-alanyl-D-glutamate | cytosol | 6.3.2.9 | WP_019205099.1 | -
UDP-N-acetylmuramoyl-L-alanyl-D-glutamyl-meso-2,6-diaminopimelate synthetase | Meso-2,6-Diaminoheptanedioate + ATP + UDP-N-acetylmuramoyl-L-alanyl-D-glutamate → ADP + H+ + Phosphate + UDP-N-acetylmuramoyl-L-alanyl-D-gamma-glutamyl-meso-2,6-diaminopimelate | cytosol | 6.3.2.13 | WP_019205278.1 or WP_019206270.1 | -
UTP-glucose-1-phosphate uridylyltransferase (irreversible) | D-Glucose 1-phosphate + H+ + UTP → Diphosphate + UDPglucose | cytosol | 2.7.7.9 | WP_019206877.1 | -
UDPglucose 6-dehydrogenase | H2O + 2 NAD+ + UDPglucose → 3 H+ + 2 NADH + UDP-D-glucuronate | cytosol | 1.1.1.22 | WP_019205130.1 | -
Glutamine-fructose-6-phosphate transaminase | D-Fructose 6-phosphate + L-Glutamine → D-Glucosamine 6-phosphate + L-Glutamate | cytosol | 2.6.1.16 | WP_019206054.1 | -
Phosphoglucosamine mutase | D-Glucosamine 1-phosphate ⇌ D-Glucosamine 6-phosphate | cytosol | 5.4.2.10 | WP_019206055.1 | -
Glutamate racemase | D-Glutamate ⇌ L-Glutamate | cytosol | 5.1.1.3 | WP_019206840.1 | -
Murein D,D-carboxypeptidase (murein5p3p) (periplasm) | H2O + Two linked disacharide pentapeptide and tripeptide murein units (uncrosslinked, middle of chain) → D-Alanine + Two linked disacharide tetrapeptide and tripeptide murein units (uncrosslinked, middle of chain) | extracellular space | 3.4.16.4 | WP_019206747.1 | -
Myo-inositol 1-phosphatase | H2O + 1D-myo-Inositol 1-phosphate → Myo-Inositol + Phosphate | cytosol | 3.1.3.25 | WP_019205894.1 | -
Murein polymerizing transglycosylase | 2 Undecaprenyl-diphospho-N-acetylmuramoyl-(N-acetylglucosamine)-L-ala-D-glu-meso-2,6-diaminopimeloyl-D-ala-D-ala → 2 H+ + Two linked disacharide pentapeptide murein units (uncrosslinked, middle of chain) + 2 Undecaprenyl diphosphate | extracellular space | - | WP_019205606.1 | -
Murein crosslinking transpeptidase 1A:(A2pm->D-ala) (periplasm) | Two linked disacharide pentapeptide murein units (uncrosslinked, middle of chain) → D-Alanine + Two disacharide linked murein units, pentapeptide crosslinked tetrapeptide (A2pm->D-ala) (middle of chain) | extracellular space | - | WP_019205606.1 | -
Murein D,D-carboxypeptidase (murein5px4p) (periplasm) | H2O + Two disacharide linked murein units, pentapeptide crosslinked tetrapeptide (A2pm->D-ala) (middle of chain) → D-Alanine + Two disacharide linked murein units, tetrapeptide corsslinked tetrapeptide (A2pm->D-ala) (middle of chain) | extracellular space | 3.4.16.4 | WP_019206747.1 | -
Murein crosslinking transpeptidase 1B:(A2pm->A2pm) (periplasm) | Two linked disacharide pentapeptide murein units (uncrosslinked, middle of chain) → D-Alanyl-D-alanine + Two disacharide linked murein units, pentapeptide corsslinked tripeptide (A2pm->A2pm) (middle of chain) | extracellular space | - | WP_019205606.1 | -
Murein D,D-carboxypeptidase (murein5p5p) (periplasm) | H2O + Two linked disacharide pentapeptide murein units (uncrosslinked, middle of chain) → D-Alanine + Two linked disacharide pentapeptide and tetrapeptide murein units (uncrosslinked, middle of chain) | extracellular space | 3.4.16.4 | WP_019206747.1 | -
Murein D,D-carboxypeptidase (murein5p4p) (periplasm) | H2O + Two linked disacharide pentapeptide and tetrapeptide murein units (uncrosslinked, middle of chain) → D-Alanine + Two linked disacharide tetrapeptide murein units (uncrosslinked, middle of chain) | extracellular space | 3.4.16.4 | WP_019206747.1 | -
Murein polymerizing transglycosylase 2 (three linked units) | Two linked disacharide pentapeptide murein units (uncrosslinked, middle of chain) + Undecaprenyl-diphospho-N-acetylmuramoyl-(N-acetylglucosamine)-L-ala-D-glu-meso-2,6-diaminopimeloyl-D-ala-D-ala → H+ + Three linked disacharide pentapeptide murein units (uncrosslinked, middle of chain) + Undecaprenyl diphosphate | extracellular space | - | WP_019205606.1 | -
Murein crosslinking transpeptidase 1A:(A2pm->D-ala) (periplasm) | Three linked disacharide pentapeptide murein units (uncrosslinked, middle of chain) → 2 D-Alanine + Three disacharide linked murein units (pentapeptide crosslinked tetrapeptide (A2pm->D-ala) tetrapeptide corsslinked tetrapeptide (A2pm->D-ala)) (middle of chain) | extracellular space | - | WP_019205606.1 | -
Murein D,D-carboxypeptidase (murein5px4px4p) (periplasm) | H2O + Three disacharide linked murein units (pentapeptide crosslinked tetrapeptide (A2pm->D-ala) tetrapeptide corsslinked tetrapeptide (A2pm->D-ala)) (middle of chain) → D-Alanine + Three disacharide linked murein units (tetrapeptide crosslinked tetrapeptide (A2pm->D-ala) & tetrapeptide corsslinked tetrapeptide (A2pm->D-ala)) (middle of chain) | extracellular space | 3.4.16.4 | WP_019206747.1 | -
DTDP-4-dehydrorhamnose reductase | DTDP-4-dehydro-6-deoxy-L-mannose + H+ + NADPH → DTDP-L-rhamnose + NADP+ | cytosol | 1.1.1.133 | WP_019205924.1 | -
Undecaprenyl-diphosphatase | H2O + Undecaprenyl diphosphate → H+ + Phosphate + Undecaprenyl phosphate | cytosol | - | - | -

Genes: WP_019205954.1, WP_019205957.1, WP_019206553.1, WP_019205960.1, WP_040469728.1, WP_019205259.1, WP_019205950.1, WP_019206518.1, WP_019206877.1, WP_019206054.1, WP_019206840.1, WP_019205606.1, WP_019206747.1, WP_019205894.1, WP_019205098.1, WP_019206055.1, WP_019205924.1, WP_019205278.1, WP_019206270.1, WP_019206490.1, WP_081583782.1, WP_019205100.1, WP_019205099.1, WP_019205713.1, WP_019206058.1, WP_019205130.1, WP_019206527.1